One subsystem of Bifidobacterium longum longum JDM301 (cgj-tang/MAMBO_MCMC_run), a genome-scale metabolic model of Bifidobacterium longum: 12 reactions and 7 genes.
The model file names no subsystems; reactions are grouped by the subsystem or pathway that their identifiers have in BiGG, VMH, KEGG or MetaCyc, so a group may be only a fragment of its pathway.

- Citrate ⇌ Isocitrate in the cytosol. aconitase (EC 4.2.1.3), encoded by 759350.9.peg.1240.
- cis-Aconitate + Water ⇌ Isocitrate in the cytosol. aconitase (half-reaction B, Isocitrate hydro-lyase) (EC 4.2.1.3), encoded by 759350.9.peg.1240.
- Isocitrate + Nicotinamide adenine dinucleotide phosphate → 2-Oxoglutarate + carbon dioxide + Nicotinamide adenine dinucleotide phosphate - reduced in the cytosol. isocitrate dehydrogenase (NADP) (EC 1.1.1.42), encoded by 759350.9.peg.1138.
- Citrate ⇌ cis-Aconitate + Water in the cytosol. aconitase (half-reaction A, Citrate hydro-lyase) (EC 4.2.1.3), encoded by 759350.9.peg.1240.
- Citrate + Coenzyme A + proton ⇌ Acetyl-CoA + Water + Oxaloacetate in the cytosol. Oxaloacetate synthase, reversible (EC 2.3.3.1, 2.3.3.3, 4.1.3.7), encoded by 759350.9.peg.1619.
- (S)-malate(2-) + Nicotinamide adenine dinucleotide ⇌ proton + Nicotinamide adenine dinucleotide - reduced + Oxaloacetate in the cytosol. malate dehydrogenase (EC 1.1.1.37), no gene assigned.
- Fumarate + Menaquinol 8 → Menaquinone 8 + Succinate in the cytosol. fumarate reductase (EC 1.3.99.1), encoded by (759350.9.peg.814 and 759350.9.peg.815) or 759350.9.peg.815.
- Menaquinone 8 + Succinate → Fumarate + Menaquinol 8 in the cytosol. succinate dehydrogenase (irreversible) (menaquinone8), encoded by 759350.9.peg.814 and 759350.9.peg.815.
- 2-Demethylmenaquinol 8 + Fumarate → 2-Demethylmenaquinone 8 + Succinate in the cytosol. fumarate reductase (EC 1.3.99.1), encoded by (759350.9.peg.814 and 759350.9.peg.815) or 759350.9.peg.815.
- Flavin adenine dinucleotide oxidized + Succinate ⇌ Flavin adenine dinucleotide reduced + Fumarate in the cytosol. succinate dehydrogenase (EC 1.3.5.2), encoded by 759350.9.peg.814 and 759350.9.peg.815.
- Fumarate + Water ⇌ (S)-malate(2-) in the cytosol. fumarase (EC 4.2.1.2), no gene assigned.
- ATP + Coenzyme A + Succinate ⇌ ADP + hydrogenphosphate + Succinyl-CoA in the cytosol. succinyl-CoA synthetase (ADP-forming) (EC 6.2.1.5), encoded by 759350.9.peg.1073 and 759350.9.peg.1074.

Genes: 759350.9.peg.1240, 759350.9.peg.814, 759350.9.peg.815, 759350.9.peg.1138, 759350.9.peg.1619, 759350.9.peg.1073, 759350.9.peg.1074

Subsystem: Citric Acid Cycle